BiGGr 562_59071: Citric Acid Cycle
Organism: Escherichia coli (genome 562.59071)
12 reactions and 21 genes.
The model file names no subsystems; reactions are grouped by the subsystem or pathway that their identifiers have in BiGG, VMH, KEGG or MetaCyc, so a group may be only a fragment of its pathway.

1. fumarate reductase, EC 1.3.99.1
   2-demethylmenaquinol-8 + fumarate(2-) → 2-demethylmenaquinone-8 + succinate(2-)  (cytosol)
   Genes: OMCLBPEP_02211 and OMCLBPEP_02210 and OMCLBPEP_02212 and OMCLBPEP_02213

2. succinyl-CoA synthetase (ADP-forming), EC 6.2.1.5
   ATP(4-) + coenzyme A(4-) + succinate(2-) ⇌ ADP(3-) + phosphate + succinyl-CoA(5-)  (cytosol)
   Genes: OMCLBPEP_03215 and OMCLBPEP_03214

3. fumarase, EC 4.2.1.2
   fumarate(2-) + H2O ⇌ (S)-malate(2-)  (cytosol)
   Genes: OMCLBPEP_04221 or OMCLBPEP_02177 or OMCLBPEP_04220

4. Malate dehydrogenase (menaquinone 8 as acceptor)
   (S)-malate(2-) + menaquinone-8 → menaquinol-8 + oxaloacetate(2-)  (cytosol)
   Genes: OMCLBPEP_01659

5. fumarate reductase
   fumarate(2-) + menaquinol-8 → menaquinone-8 + succinate(2-)  (cytosol)
   Genes: OMCLBPEP_02211 and OMCLBPEP_02210 and OMCLBPEP_02212 and OMCLBPEP_02213

6. citrate synthase, EC 2.3.3.1, 2.3.3.16, 2.3.3.3
   acetyl-CoA(4-) + H2O + oxaloacetate(2-) → citrate(3-) + coenzyme A(4-) + hydron  (cytosol)
   Genes: OMCLBPEP_03206

7. Citrate lyase, EC 4.1.3.6
   citrate(3-) → acetate + oxaloacetate(2-)  (cytosol)
   Genes: OMCLBPEP_03107 and OMCLBPEP_03110 and OMCLBPEP_03109 and OMCLBPEP_03108

8. 2-Oxogluterate dehydrogenase, EC 1.2.1.52, 1.2.4.2, 1.8.1.4
   2-oxoglutarate(2-) + coenzyme A(4-) + NAD(1-) → CO2 + NADH(2-) + succinyl-CoA(5-)  (cytosol)
   Genes: OMCLBPEP_03213 and OMCLBPEP_02643 and OMCLBPEP_03212

9. Malate dehydrogenase (ubiquinone 8 as acceptor)
   (S)-malate(2-) + ubiquinone-8 → oxaloacetate(2-) + ubiquinol-8  (cytosol)
   Genes: OMCLBPEP_01659

10. malate oxidase, EC 1.1.5.4
   (S)-malate(2-) + dioxygen → hydrogen peroxide + oxaloacetate(2-)  (cytosol)

11. aconitase (half-reaction B, Isocitrate hydro-lyase), EC 4.2.1.3
   cis-aconitate(3-) + H2O ⇌ isocitrate(3-)  (cytosol)
   Genes: OMCLBPEP_02645 or OMCLBPEP_03823

12. isocitrate dehydrogenase (NADP), EC 1.1.1.42
   isocitrate(3-) + NADP(3-) ⇌ 2-oxoglutarate(2-) + CO2 + NADPH(4-)  (cytosol)
   Genes: OMCLBPEP_03702

Genes: OMCLBPEP_03206, OMCLBPEP_03702, OMCLBPEP_02211, OMCLBPEP_02210, OMCLBPEP_02212, OMCLBPEP_02213, OMCLBPEP_04221, OMCLBPEP_02177, OMCLBPEP_04220, OMCLBPEP_03107, OMCLBPEP_03110, OMCLBPEP_03109, OMCLBPEP_03108, OMCLBPEP_03213, OMCLBPEP_02643, OMCLBPEP_03212, OMCLBPEP_01659, OMCLBPEP_03215, OMCLBPEP_03214, OMCLBPEP_02645, OMCLBPEP_03823